inosine-5'-phosphate biosynthesis I in an organism or community that the file does not name
Subsystem of agita_genomic (mishakula-group/Dechloromonas_agitata_GSM), a genome-scale metabolic model of an organism or community that the file does not name. It holds 8 reactions and 4 genes.

1. N6-(1,2-dicarboxyethyl)AMP AMP-lyase (fumarate-forming), EC 4.3.2.2
   Adenylosuccinate-c0 <=> AMP-c0 + Fumarate-c0  (cytosol)
   Genes: NZ_KI912532_1_3606105_3604741

2. 1-(5'-Phosphoribosyl)-5-amino-4-(N-succinocarboxamide)-imidazole AMP-lyase, EC 4.3.2.2
   SAICAR <=> H+-c0 + Fumarate-c0 + AICAR-c0  (cytosol)
   Genes: NZ_KI912532_1_3606105_3604741

3. 10-Formyltetrahydrofolate:5'-phosphoribosyl-5-amino-4-imidazolecarboxamide formyltransferase, EC 2.1.2.3
   10-Formyltetrahydrofolate-c0 + AICAR-c0 <=> Tetrahydrofolate + FAICAR-c0  (cytosol)
   Genes: NZ_KI912532_1_1442478_1440895

4. IMP 1,2-hydrolase (decyclizing), EC 3.5.4.10
   H2O-c0 + IMP-c0 <=> FAICAR-c0  (cytosol)
   Genes: NZ_KI912532_1_1442478_1440895

5. 5-amino-1-(5-phospho-D-ribosyl)imidazole:carbon-dioxide ligase (ADP-forming), EC 6.3.4.18
   ATP-c0 + H2CO3-c0 + AIR => Phosphate-c0 + H+-c0 + ADP-c0 + 5-phosphoribosyl-5-carboxyaminoimidazole-c0  (cytosol)
   Genes: NZ_KI912532_1_444588_443518

6. NCAIR synthetase and NCAIR mutase, EC 6.3.4.18
   ATP-c0 + H2CO3-c0 + AIR => Phosphate-c0 + H+-c0 + ADP-c0 + 5'-Phosphoribosyl-4-carboxy-5-aminoimidazole-c0  (cytosol)
   Genes: NZ_KI912532_1_444588_443518

7. 1-(5-Phosphoribosyl)-5-amino-4-carboxyimidazole:L-aspartate ligase (ADP-forming), EC 6.3.2.6
   ATP-c0 + L-Aspartate-c0 + 5'-Phosphoribosyl-4-carboxy-5-aminoimidazole-c0 => Phosphate-c0 + H+-c0 + ADP-c0 + SAICAR  (cytosol)
   Genes: NZ_KI912532_1_1462672_1461743

8. phosphoribosylaminoimidazole carboxylase (ATP-dependent), EC 6.3.4.18
   H2O-c0 + CO2-c0 + ATP-c0 + AIR => Phosphate-c0 + 2 H+-c0 + ADP-c0 + 5'-Phosphoribosyl-4-carboxy-5-aminoimidazole-c0  (cytosol)
   Genes: NZ_KI912532_1_444588_443518